SRR9220358.asm1 (Gibbons-Lab/2021_microbiome_course_data): Sterol Biosynthesis
Organism: an organism or community that the file does not name
4 reactions and 1 gene.
The model file names no subsystems; reactions are grouped by the subsystem or pathway that their identifiers have in BiGG, VMH, KEGG or MetaCyc, so a group may be only a fragment of its pathway.

reaction | equation | compartment | EC | gene rule | PMID
Hydroxymethylglutaryl CoA reductase | CoA + R Mevalonate + 2 NADP+ <=> 2 H+ + Hydroxymethylglutaryl CoA + 2 NADPH | cytosol | 1.1.1.34 | - | -
Mevalonate kinase  atp | ATP + R Mevalonate => R 5 Phosphomevalonate + ADP + H+ | cytosol | 2.7.1.36 | k141_76_847 | -
Phosphomevalonate kinase | R 5 Phosphomevalonate + ATP => R 5 Diphosphomevalonate + ADP | cytosol | 2.7.4.2 | - | -
Diphosphomevalonate decarboxylase | R 5 Diphosphomevalonate + ATP => ADP + CO2 + Isopentenyl diphosphate + Phosphate | cytosol | 4.1.1.33 | - | -